Vitamin B6 metabolism in an organism or community that the file does not name
Subsystem of acIB-AMD-6_SEED_model (celawson87/reverseEcology), a genome-scale metabolic model of an organism or community that the file does not name. It holds 6 reactions and 4 genes.
The model file names no subsystems; reactions are grouped by the subsystem or pathway that their identifiers have in BiGG, VMH, KEGG or MetaCyc, so a group may be only a fragment of its pathway.

- H2O + 4-(Phosphonooxy)-threonine -> 4-Hydroxy-L-threonine + H+ + Phosphate in the cytosol_0. O-Phospho-4-hydroxy-L-threonine phospho-lyase (adding water) (EC 4.2.3.1), encoded by acIB-AMD-6_CDS_232.
- H2O + Pyridoxamine phosphate + O2 -> Pyridoxal phosphate + NH3 + H2O2 in the cytosol_0. Pyridoxamine-5'-phosphate:oxygen oxidoreductase (deaminating) (EC 1.4.3.5), encoded by acIB-AMD-6_CDS_367.
- D-Erythrose4-phosphate + H2O + NAD -> 2 H+ + NADH + 4-Phosphoerythronate in the cytosol_0. D-erythrose 4-phosphate:NAD+ oxidoreductase (EC 1.2.1.72), encoded by acIB-AMD-6_CDS_80.
- O2 + Pyridoxine phosphate -> Pyridoxal phosphate + H2O2 in the cytosol_0. Pyridoxine 5-phosphate:oxygen oxidoreductase (deaminating) (EC 1.4.3.5), encoded by acIB-AMD-6_CDS_367.
- 4-(Phosphonooxy)-threonine + 2-Oxoglutarate <-> 2-Oxo-3-hydroxy-4-phosphobutanoate + L-Glutamate in the cytosol_0. O-Phospho-4-hydroxy-L-threonine:2-oxoglutarate aminotransferase (EC 2.6.1.52), encoded by acIB-AMD-6_CDS_366.
- H+ + 2-Amino-3-oxo-4-phosphonooxybutyrate -> CO2 + 3-Amino-2-oxopropyl phosphate in the cytosol_0. rxn05116, encoded by unknown gene.

Genes: acIB-AMD-6_CDS_232, acIB-AMD-6_CDS_367, acIB-AMD-6_CDS_80, acIB-AMD-6_CDS_366